One subsystem of phe_o2 (SBRG/MetPath), a genome-scale metabolic model of Escherichia coli str. K-12 substr. MG1655: 195 reactions and 178 genes.

1. 3-hydroxycinnamate hydroxylase, EC 1.14.13.127
   3-hydroxycinnamic acid + H+ + NADH + O2 -> 2,3-dihydroxicinnamic acid + H2O + NAD+  (cytosol)
   Genes: mhpA [b0347]

2. 2,3-dihydroxycinnamate 1,2-dioxygenase, EC 1.13.11.16
   2,3-dihydroxicinnamic acid + O2 -> H+ + 2-hydroxy-6-ketononatrienedioate  (cytosol)
   Genes: mhpB [b0348]

3. 2-hydroxy-6-ketononotrienedioate hydrolase, EC 3.7.1.14
   H2O + 2-hydroxy-6-ketononatrienedioate -> Fumarate + H+ + 2-Oxopent-4-enoate  (cytosol)
   Genes: mhpC [b0349]

4. 2-oxopent-4-enoate hydratase, EC 4.2.1.80
   H2O + 2-Oxopent-4-enoate -> 4-Hydroxy-2-oxopentanoate  (cytosol)
   Genes: mhpD [b0350]

5. 4-hydroxy-2-oxopentanoate aldolase, EC 4.1.2, 4.1.2.n4, 4.1.3.39
   4-Hydroxy-2-oxopentanoate -> Acetaldehyde + Pyruvate  (cytosol)
   Genes: mhpE [b0352]

6. Aldehyde dehydrogenase (acetaldehyde, NAD), EC 1.2.1.3, 1.2.1.5
   Acetaldehyde + H2O + NAD+ -> Acetate + 2 H+ + NADH  (cytosol)
   Genes: puuC [b1300]

7. Aldehyde dehydrogenase (acetaldehyde, NADP), EC 1.2.1.-, 1.2.1.4, 1.2.1.5
   Acetaldehyde + H2O + NADP+ -> Acetate + 2 H+ + NADPH  (cytosol)
   Genes: aldB [b3588]

8. 2-dehydro-3-deoxy-6-phosphogalactonate aldolase, EC 4.1.2.21, 4.1.2.55
   2-Dehydro-3-deoxy-D-galactonate 6-phosphate <-> Glyceraldehyde 3-phosphate + Pyruvate  (cytosol)
   Genes: dgoA [b4477]

9. Tagatose-bisphosphate aldolase, EC 4.1.2.40
   D-Tagatose 1,6-biphosphate <-> Dihydroxyacetone phosphate + Glyceraldehyde 3-phosphate  (cytosol)
   Genes: (kbaZ [b3132] and kbaY [b3137]) or (gatZ [b2095] and gatY [b2096])

10. L-fuculose 1-phosphate aldolase, EC 4.1.2.17
   L-Fuculose 1-phosphate <-> Dihydroxyacetone phosphate + L-Lactaldehyde  (cytosol)
   Genes: ygbL [b2738] or fucA [b2800]

11. Glycerol-3-phosphate dehydrogenase (NADP), EC 1.1.1.94
   Glycerol 3-phosphate + NADP+ <-> Dihydroxyacetone phosphate + H+ + NADPH  (cytosol)
   Genes: gpsA [b3608]

12. Rhamnulose-1-phosphate aldolase, EC 4.1.2.19
   L-Rhamnulose 1-phosphate <-> Dihydroxyacetone phosphate + L-Lactaldehyde  (cytosol)
   Genes: rhaD [b3902]

13. Lactaldehyde dehydrogenase, EC 1.2.1.22
   H2O + L-Lactaldehyde + NAD+ -> 2 H+ + L-Lactate + NADH  (cytosol)
   Genes: aldA [b1415]

14. Lacaldehyde reductase (S-propane-1,2-diol forming), EC 1.1.1.77
   H+ + L-Lactaldehyde + NADH <-> (S)-Propane-1,2-diol + NAD+  (cytosol)
   Genes: fucO [b2799]

15. Methylisocitrate lyase, EC 4.1.3.30
   Methylisocitrate <-> Pyruvate + Succinate  (cytosol)
   Genes: prpB [b0331]

16. Propanoyl-CoA: succinate CoA-transferase, EC 2.8.3.1
   Propanoyl-CoA + Succinate -> Propionate (n-C3:0) + Succinyl-CoA  (cytosol)
   Genes: scpC [b2920]

17. Acetate-CoA ligase (ADP-forming), EC 6.2.1.13
   ATP + CoA + Propionate (n-C3:0) -> ADP + Phosphate + Propanoyl-CoA  (cytosol)
   Genes: acs [b4069]

18. 2-methylcitrate synthase, EC 2.3.3.5
   H2O + Oxaloacetate + Propanoyl-CoA -> 2-Methylcitrate + CoA + H+  (cytosol)
   Genes: prpC [b0333]

19. 2-methylcitrate dehydratase, EC 4.2.1.79
   2-Methylcitrate -> Cis-2-Methylaconitate + H2O  (cytosol)
   Genes: prpD [b0334]

20. 2-methylisocitrate dehydratase, EC 4.2.1.99
   Cis-2-Methylaconitate + H2O <-> Methylisocitrate  (cytosol)
   Genes: acnB [b0118]

21. Phosphate acetyltransferase, EC 2.3.1.222, 2.3.1.8
   Phosphate + Propanoyl-CoA -> CoA + Propanoyl phosphate  (cytosol)
   Genes: pta [b2297]

22. Propionate kinase, EC 2.7.2.15
   ADP + Propanoyl phosphate <-> ATP + Propionate (n-C3:0)  (cytosol)
   Genes: tdcD [b3115]

23. Methylmalonyl-CoA mutase
   Succinyl-CoA -> (S)-Methylmalonyl-CoA  (cytosol)
   Genes: scpA [b2917]

24. Methylmalonyl-CoA decarboxylase, EC 4.1.1.41, 4.1.1.9
   H+ + (S)-Methylmalonyl-CoA -> CO2 + Propanoyl-CoA  (cytosol)
   Genes: scpB [b2919]

25. 3-(3-hydroxy-phenyl)propionate hydroxylase, EC 1.14.13.127
   3-(3-hydroxy-phenyl)propionate + H+ + NADH + O2 -> 3-(2,3-Dihydroxyphenyl)propanoate + H2O + NAD+  (cytosol)
   Genes: mhpA [b0347]

26. 2,3-dihydroxypheylpropionate 1,2-dioxygenase, EC 1.13.11.16
   3-(2,3-Dihydroxyphenyl)propanoate + O2 -> H+ + 2-Hydroxy-6-oxonona-2,4-diene-1,9-dioate  (cytosol)
   Genes: mhpB [b0348]

27. 2-hydroxy-6-ketonona-2,4-dienedioic acid hydrolase, EC 3.7.1.14
   H2O + 2-Hydroxy-6-oxonona-2,4-diene-1,9-dioate -> H+ + 2-Oxopent-4-enoate + Succinate  (cytosol)
   Genes: mhpC [b0349]

28. Arabinose-5-phosphate isomerase, EC 5.3.1.13
   D-Ribulose 5-phosphate <-> D-Arabinose 5-phosphate  (cytosol)
   Genes: kdsD [b3197] or gutQ [b2708]

29. Alpha-amylase
   1,4-alpha-D-glucan -> Maltohexaose  (cytosol)
   Genes: amyA [b1927]

30. Amylomaltase (maltohexaose), EC 2.4.1.25
   Maltose + Maltohexaose -> D-Glucose + Maltoheptaose  (cytosol)
   Genes: malQ [b3416]

31. D-glucose O-acetyltransferase, EC 2.3.1.79
   Acetyl-CoA + D-Glucose <-> 6-Acetyl-D-glucose + CoA  (cytosol)
   Genes: maa [b0459]

32. Xylose isomerase, EC 5.3.1.5
   D-Glucose <-> D-Fructose  (cytosol)
   Genes: xylA [b3565]

33. Hexokinase (D-fructose:ATP), EC 2.7.1.1, 2.7.1.4
   ATP + D-Fructose -> ADP + D-Fructose 6-phosphate + H+  (cytosol)
   Genes: mak [b0394]

34. Allulose 6-phosphate epimerase, EC 5.1.3, 5.1.3.-
   Allulose 6-phosphate <-> D-Fructose 6-phosphate  (cytosol)
   Genes: alsE [b4085]

35. D-fructose 6-phosphate phosphatase
   D-Fructose 6-phosphate + H2O -> D-Fructose + Phosphate  (cytosol)
   Genes: ybiV [b0822]

36. Mannitol-1-phosphate 5-dehydrogenase, EC 1.1.1.17
   D-Mannitol 1-phosphate + NAD+ <-> D-Fructose 6-phosphate + H+ + NADH  (cytosol)
   Genes: mtlD [b3600]

37. Mannose-6-phosphate isomerase, EC 5.3.1.8
   D-Mannose 6-phosphate <-> D-Fructose 6-phosphate  (cytosol)
   Genes: manA [b1613]

38. Sorbitol-6-phosphate dehydrogenase, EC 1.1.1.140
   NAD+ + D-Sorbitol 6-phosphate <-> D-Fructose 6-phosphate + H+ + NADH  (cytosol)
   Genes: srlD [b2705]

39. Maltodextrin glucosidase (maltoheptaose), EC 3.2.1.20
   H2O + Maltoheptaose -> D-Glucose + Maltohexaose  (cytosol)
   Genes: malZ [b0403]

40. Maltodextrin glucosidase (maltohexaose), EC 3.2.1.20
   H2O + Maltohexaose -> D-Glucose + Maltopentaose  (cytosol)
   Genes: malZ [b0403]

41. Amylomaltase (maltopentaose), EC 2.4.1.25
   Maltose + Maltopentaose -> D-Glucose + Maltohexaose  (cytosol)
   Genes: malQ [b3416]

42. Maltodextrin phosphorylase (maltohexaose), EC 2.4.1.1
   Maltohexaose + Phosphate <-> D-Glucose 1-phosphate + Maltopentaose  (cytosol)
   Genes: malP [b3417]

43. Maltodextrin phosphorylase (maltopentaose), EC 2.4.1.1
   Maltopentaose + Phosphate <-> D-Glucose 1-phosphate + Maltotetraose  (cytosol)
   Genes: malP [b3417]

44. Maltodextrin phosphorylase (maltoheptaose), EC 2.4.1.1
   Maltoheptaose + Phosphate <-> D-Glucose 1-phosphate + Maltohexaose  (cytosol)
   Genes: malP [b3417]

45. Phosphoglucomutase, EC 5.4.2.2, 5.4.2.5, 5.4.2.8
   D-Glucose 1-phosphate <-> D-Glucose 6-phosphate  (cytosol)
   Genes: yqaB [b2690] or pgm [b0688]

46. Fructoselysine phosphate deglycase
   Fructoselysine Phosphate + H2O <-> D-Glucose 6-phosphate + L-Lysine  (cytosol)
   Genes: frlB [b3371]

47. Alpha,alpha-trehalose-phosphate synthase (UDP-forming), EC 2.4.1.15
   D-Glucose 6-phosphate + UDPglucose -> H+ + Alpha,alpha'-Trehalose 6-phosphate + UDP  (cytosol)
   Genes: otsA [b1896]

48. Trehalose-6-phosphate hydrolase, EC 3.2.1.122, 3.2.1.93
   H2O + Alpha,alpha'-Trehalose 6-phosphate -> D-Glucose 6-phosphate + D-Glucose  (cytosol)
   Genes: treC [b4239]

49. Trehalose-phosphatase, EC 3.1.3.12
   H2O + Alpha,alpha'-Trehalose 6-phosphate -> Phosphate + Trehalose  (cytosol)
   Genes: otsB [b1897]

50. Alpha,alpha-trehalase, EC 3.2.1.28
   H2O + Trehalose -> 2 D-Glucose  (cytosol)
   Genes: treF [b3519]

51. UDPglucose--hexose-1-phosphate uridylyltransferase, EC 2.7.7.12
   Alpha-D-Galactose 1-phosphate + UDPglucose <-> D-Glucose 1-phosphate + UDPgalactose  (cytosol)
   Genes: galT [b0758]

52. UDPglucose 4-epimerase, EC 5.1.3.2
   UDPglucose <-> UDPgalactose  (cytosol)
   Genes: galE [b0759]

53. Amylomaltase (maltotetraose), EC 2.4.1.25
   Maltose + Maltotetraose -> D-Glucose + Maltopentaose  (cytosol)
   Genes: malQ [b3416]

54. Maltodextrin glucosidase (maltopentaose), EC 3.2.1.20, 3.2.1.74
   H2O + Maltopentaose -> D-Glucose + Maltotetraose  (cytosol)
   Genes: malZ [b0403]

55. Maltodextrin glucosidase (maltotetraose)
   H2O + Maltotetraose -> D-Glucose + Maltotriose  (cytosol)
   Genes: malZ [b0403]

56. Amylomaltase (maltotriose), EC 2.4.1.25
   Maltose + Maltotriose -> D-Glucose + Maltotetraose  (cytosol)
   Genes: malQ [b3416]

57. Maltodextrin glucosidase (maltotriose), EC 3.2.1.20
   H2O + Maltotriose -> D-Glucose + Maltose  (cytosol)
   Genes: malZ [b0403]

58. Maltose O-acetyltransferase, EC 2.3.1.79
   Acetyl-CoA + Maltose <-> Acetyl-maltose + CoA  (cytosol)
   Genes: maa [b0459]

59. Alpha-amylase (periplasm)
   1,4-alpha-D-glucan -> Maltohexaose  (periplasm)
   Genes: malS [b3571]

60. Arbutin 6-phosphate glucohydrolase, EC 3.2.1.86
   Arbutin 6-phosphate + H2O -> D-Glucose 6-phosphate + Hydroquinone  (cytosol)
   Genes: bglA [b2901]

61. N-acetylmuramate 6-phosphate hydrolase, EC 4.2.1.126
   N-acetylmuramate 6-phosphate + H2O -> N-Acetyl-D-glucosamine 6-phosphate + D-Lactate  (cytosol)
   Genes: murQ [b2428]

62. N-acetylglucosamine-6-phosphate deacetylase, EC 3.5.1.25
   N-Acetyl-D-glucosamine 6-phosphate + H2O -> Acetate + D-Glucosamine 6-phosphate  (cytosol)
   Genes: nagA [b0677]

63. Glucosamine-6-phosphate deaminase, EC 3.5.99.6
   D-Glucosamine 6-phosphate + H2O -> D-Fructose 6-phosphate + Ammonium  (cytosol)
   Genes: nagB [b0678]

64. N-acetylmannosamine 6-phosphate epimerase, EC 5.1.3.9
   N-Acetyl-D-mannosamine 6-phosphate <-> N-Acetyl-D-glucosamine 6-phosphate  (cytosol)
   Genes: nanE [b3223]

65. N-Acetylneuraminate lyase, EC 4.1.3.3
   N-Acetylneuraminate -> N-Acetyl-D-mannosamine + Pyruvate  (cytosol)
   Genes: nanA [b3225]

66. N-acetyl-D-mannosamine kinase, EC 2.7.1.60
   N-Acetyl-D-mannosamine + ATP -> N-Acetyl-D-mannosamine 6-phosphate + ADP + H+  (cytosol)
   Genes: nanK [b3222]

67. Adenosine hydrolase, EC 3.2.2.1, 3.2.2.7, 3.2.2.8
   Adenosine + H2O -> Adenine + D-Ribose  (cytosol)
   Genes: rihC [b0030]

68. Ribokinase, EC 2.7.1.15
   ATP + D-Ribose -> ADP + H+ + Alpha-D-Ribose 5-phosphate  (cytosol)
   Genes: rbsK [b3752]

69. Phosphopentomutase, EC 5.4.2, 5.4.2.2, 5.4.2.7
   Alpha-D-Ribose 1-phosphate <-> Alpha-D-Ribose 5-phosphate  (cytosol)
   Genes: yhfW [b3380] or deoB [b4383]

70. Ribose 5-phosphate phosphatase
   H2O + Alpha-D-Ribose 5-phosphate -> Phosphate + D-Ribose  (cytosol)
   Genes: ybiV [b0822]

71. Alcohol dehydrogenase (glycerol), EC 1.1.1.21, 1.1.1.72
   D-Glyceraldehyde + H+ + NADH <-> Glycerol + NAD+  (cytosol)
   Genes: frmA [b0356]

72. Glycerol dehydrogenase, EC 1.1.1.6
   Glycerol + NAD+ -> Dihydroxyacetone + H+ + NADH  (cytosol)
   Genes: gldA [b3945]

73. Dihydroxyacetone phosphotransferase, EC 2.7.1.121
   Dihydroxyacetone + Phosphoenolpyruvate -> Dihydroxyacetone phosphate + Pyruvate  (cytosol)
   Genes: dhaK [b1200] and dhaL [b1199] and dhaM [b1198] and ptsH [b2415] and ptsI [b2416]

74. Glycerol kinase, EC 2.7.1.30
   ATP + Glycerol -> ADP + Glycerol 3-phosphate + H+  (cytosol)
   Genes: glpK [b3926]

75. Glycerol-3-phosphatase, EC 3.1.3.2, 3.1.3.21
   Glycerol 3-phosphate + H2O -> Glycerol + Phosphate  (cytosol)
   Genes: ybiV [b0822]

76. Aldehyde dehydrogenase (phenylacetaldehyde, NAD), EC 1.2.1.39, 1.2.1.5
   H2O + NAD+ + Phenylacetaldehyde <-> 2 H+ + NADH + Phenylacetic acid  (cytosol)
   Genes: feaB [b1385]

77. Phenylacetate-CoA ligase, EC 6.2.1.30
   ATP + CoA + Phenylacetic acid -> AMP + Phenylacetyl-CoA + Diphosphate  (cytosol)
   Genes: paaK [b1398]

78. Ring 1,2-phenylacetyl-CoA epoxidase (NADPH)
   H+ + NADPH + O2 + Phenylacetyl-CoA -> H2O + NADP+ + Ring 1,2-epoxyphenylacetyl-CoA  (cytosol)
   Genes: paaA [b1388] and paaB [b1389] and paaC [b1390] and paaD [b1391] and paaE [b1392]

79. Ring 1,2-epoxyphenylacetyl-CoA isomerase (oxepin-CoA forming)
   Ring 1,2-epoxyphenylacetyl-CoA <-> 2-oxepin-2(3H)-ylideneacetyl-CoA  (cytosol)
   Genes: paaG [b1394]

80. Oxepin-CoA hydrolase/ 3-oxo-5,6-dehydrosuberyl-CoA semialdehyde dehydrogenase (NADP+)
   2-oxepin-2(3H)-ylideneacetyl-CoA + 2 H2O + NADP+ -> 3-oxo-5,6-dehydrosuberyl-CoA + 2 H+ + NADPH  (cytosol)
   Genes: paaZ [b1387]

81. 3-oxo-5,6-dehydrosuberyl-CoA thiolase, EC 2.3.1.223
   3-oxo-5,6-dehydrosuberyl-CoA + CoA -> 2,3-dehydroadipyl-CoA + Acetyl-CoA  (cytosol)
   Genes: paaG [b1394] and paaJ [b1397]

82. 2,3-dehydroadipyl-CoA hydratase, EC 4.2.1.17
   2,3-dehydroadipyl-CoA + H2O <-> (3S)-3-Hydroxyadipyl-CoA  (cytosol)
   Genes: paaF [b1393]

83. 3-hydroxyadipyl-CoA dehydrogenase (NAD+), EC 1.1.1.157, 1.1.1.35
   (3S)-3-Hydroxyadipyl-CoA + NAD+ <-> H+ + NADH + 3-Oxoadipyl-CoA  (cytosol)
   Genes: paaH [b1395]

84. 3-oxoadipyl-CoA thiolase, EC 2.3.1.16, 2.3.1.174
   CoA + 3-Oxoadipyl-CoA -> Acetyl-CoA + Succinyl-CoA  (cytosol)
   Genes: paaJ [b1397]

85. Acetyl-CoA:acetoacetyl-CoA transferase, EC 2.8.3.8, 2.8.3.9
   Acetoacetate + Acetyl-CoA -> Acetoacetyl-CoA + Acetate  (cytosol)
   Genes: atoD [b2221] and atoA [b2222]

86. Acetyl-CoA:butyrate-CoA transferase, EC 2.8.3.8
   Acetyl-CoA + Butyrate (n-C4:0) -> Acetate + Butanoyl-CoA  (cytosol)
   Genes: atoD [b2221] and atoA [b2222]

87. Acetyl-CoA:hexanoate-CoA transferase, EC 2.8.3.8
   Acetyl-CoA + Hexanoate (n-C6:0) -> Acetate + Hexanoyl-CoA (n-C6:0CoA)  (cytosol)
   Genes: atoD [b2221] and atoA [b2222]

88. Aldehyde dehydrogenase (propanal, NADP)
   H2O + NADP+ + Propanal -> 2 H+ + NADPH + Propionate (n-C3:0)  (cytosol)
   Genes: aldB [b3588]

89. Aldehyde dehydrogenase (butanal, NAD)
   Butanal + H2O + NAD+ -> Butyrate (n-C4:0) + 2 H+ + NADH  (cytosol)

90. Allose kinase, EC 2.7.1.55
   D-Allose + ATP -> ADP + D-Allose 6-phosphate + H+  (cytosol)
   Genes: alsK [b4084]

91. Allose 6-phosphate isomerase, EC 5.3.1.6
   D-Allose 6-phosphate <-> Allulose 6-phosphate  (cytosol)
   Genes: rpiB [b4090]

92. Allantoate amidohydrolase, EC 3.5.3.9
   Allantoate + 2 H+ + 2 H2O -> CO2 + 2 Ammonium + (-)-Ureidoglycolate  (cytosol)
   Genes: allC [b0516]

93. Ureidoglycolate dehydrogenase, EC 1.1.1.154, 1.1.1.350
   NAD+ + (-)-Ureidoglycolate -> H+ + NADH + Oxalureate  (cytosol)
   Genes: allD [b0517]

94. Altronate hydrolase, EC 4.2.1.7
   D-Altronate -> 2-Dehydro-3-deoxy-D-gluconate + H2O  (cytosol)
   Genes: uxaA [b3091]

95. 2-dehydro-3-deoxygluconokinase, EC 2.7.1.178, 2.7.1.45
   2-Dehydro-3-deoxy-D-gluconate + ATP -> 2-Dehydro-3-deoxy-D-gluconate 6-phosphate + ADP + H+  (cytosol)
   Genes: kdgK [b3526]

96. L-arabinose isomerase, EC 5.3.1.4, 5.3.1.5
   L-Arabinose <-> L-Ribulose  (cytosol)
   Genes: araA [b0062]

97. L-ribulokinase (L-ribulose), EC 2.7.1.16
   ATP + L-Ribulose -> ADP + H+ + L-Ribulose 5-phosphate  (cytosol)
   Genes: araB [b0063]

98. L-ribulose-phosphate 4-epimerase, EC 5.1.3.4
   L-Ribulose 5-phosphate <-> D-Xylulose 5-phosphate  (cytosol)
   Genes: ulaF [b4198] or sgbE [b3583] or araD [b0061]

99. L-ascorbate 6-phosphate lactonase, EC 3.1.1, 3.1.1.-
   L-ascorbate-6-phosphate + H2O -> 3-keto-L-gulonate-6-phosphate + H+  (cytosol)
   Genes: ulaG [b4192]

100. 3-keto-L-gulonate 6-phosphate decarboxylase, EC 4.1.1.85
   3-keto-L-gulonate-6-phosphate + H+ -> CO2 + L-Xylulose 5-phosphate  (cytosol)
   Genes: ulaD [b4196] or sgbH [b3581]

101. L-xylulose 5-phosphate 3-epimerase, EC 5.-.-.-, 5.1.3.22
   L-Xylulose 5-phosphate -> L-Ribulose 5-phosphate  (cytosol)
   Genes: ulaE [b4197]

102. Cinnamate dioxygenase, EC 1.14.12.19
   Trans-Cinnamate + H+ + NADH + O2 -> Cis-3-(3-carboxyethenyl)-3,5-cyclohexadiene-1,2-diol + NAD+  (cytosol)
   Genes: hcaE [b2538] and hcaF [b2539] and hcaC [b2540] and hcaD [b2542]

103. 2,3-dihydroxycinnamate dehydrogenase, EC 1.3.1.87
   Cis-3-(3-carboxyethenyl)-3,5-cyclohexadiene-1,2-diol + NAD+ -> 2,3-dihydroxicinnamic acid + H+ + NADH  (cytosol)
   Genes: hcaB [b2541]

104. Cytidine hydrolase, EC 3.2.2.3, 3.2.2.8
   Cytidine + H2O -> Cytosine + D-Ribose  (cytosol)
   Genes: rihB [b2162] or rihA [b0651] or rihC [b0030]

105. 2,3-diaminopropionate amonnia lyase, EC 4.3.1.15
   2,3-diaminopropionate + H2O -> 2 Ammonium + Pyruvate  (cytosol)
   Genes: ygeX [b2871]

106. Diacetylchitobiose-6-phosphate hydrolase
   Diacetylchitobiose-6-phosphate + H2O -> N-Acetyl-D-glucosamine + N-Acetyl-D-glucosamine 6-phosphate  (cytosol)
   Genes: chbF [b1734]

107. Dihydropteridine reductase, EC 1.5.1.34
   6,7-Dihydropteridine + 3 H+ + NADPH -> NADP+ + 5,6,7,8-tetrahydropteridine  (cytosol)
   Genes: nfsB [b0578] Closed in the default model.

108. Dihydropteridine reductase (NADH), EC 1.5.1.34
   6,7-Dihydropteridine + 3 H+ + NADH -> NAD+ + 5,6,7,8-tetrahydropteridine  (cytosol)
   Genes: nfsB [b0578] Closed in the default model.

109. 2,5-diketo-D-gluconate reductase
   2,5-diketo-D-gluconate + H+ + NADPH -> 2-Dehydro-L-gulonate + NADP+  (cytosol)
   Genes: dkgB [b0207] or dkgA [b3012]

110. 2-Dehydro-L-gulonate reductase to gluconate (NADH)
   2-Dehydro-L-gulonate + H+ + NADH -> D-Gluconate + NAD+  (cytosol)
   Genes: ghrB [b3553]

111. 5-dehydro-D-gluconate reductase, EC 1.1.1, 1.1.1.69
   5-Dehydro-D-gluconate + H+ + NADPH <-> D-Gluconate + NADP+  (cytosol)
   Genes: idnO [b4266]

112. Gluconokinase, EC 2.7.1.12
   ATP + D-Gluconate -> 6-Phospho-D-gluconate + ADP + H+  (cytosol)
   Genes: idnK [b4268] or gntK [b3437]

113. 2-Dehydro-L-gulonate reductase to gluconate (NADPH)
   2-Dehydro-L-gulonate + H+ + NADPH -> D-Gluconate + NADP+  (cytosol)
   Genes: ghrB [b3553]

114. 2-dehydro-L-gulonate reductase (NADH)
   2-Dehydro-L-gulonate + H+ + NADH -> L-Idonate + NAD+  (cytosol)
   Genes: ghrB [b3553]

115. L-idonate 5-dehydrogenase, EC 1.1.1.264, 1.1.1.366
   5-Dehydro-D-gluconate + H+ + NADH <-> L-Idonate + NAD+  (cytosol)
   Genes: idnD [b4267]

116. 2-dehydro-L-gulonate reductase (NADPH)
   2-Dehydro-L-gulonate + H+ + NADPH -> L-Idonate + NADP+  (cytosol)
   Genes: ghrB [b3553]

117. 2,5-diketo-D-gluconate reductase (NADH)
   2,5-diketo-D-gluconate + H+ + NADH -> 5-Dehydro-D-gluconate + NAD+  (cytosol)
   Genes: ghrB [b3553]

118. L-indonate 5-dehydrogenase (NADP), EC 1.1.1.264
   5-Dehydro-D-gluconate + H+ + NADPH -> L-Idonate + NADP+  (cytosol)
   Genes: idnD [b4267]

119. 2,5-diketo-D-gluconate reductase (NADPH), EC 1.1.1, 1.1.1.215
   2,5-diketo-D-gluconate + H+ + NADPH -> 5-Dehydro-D-gluconate + NADP+  (cytosol)
   Genes: ghrB [b3553]

120. 2,3 dioxo-L-gulonate reductase, EC 1.1.1.130
   2,3-Dioxo-L-gulonate + H+ + NADH -> 3-Dehydro-L-gulonate + NAD+  (cytosol)
   Genes: yiaK [b3575]

121. 3-keto-L-gulonate kinase, EC 2.7.1.53
   3-Dehydro-L-gulonate + ATP -> 3-keto-L-gulonate-6-phosphate + ADP + H+  (cytosol)
   Genes: lyxK [b3580]

122. D(-)-tartrate dehydratase, EC 4.2.1.81
   D-tartrate -> H2O + Oxaloacetate  (cytosol)
   Genes: fumB [b4122]

123. L-fucose isomerase, EC 5.3.1.3
   L-Fucose <-> L-fuculose  (cytosol)
   Genes: fucI [b2802]

124. L-fuculokinase, EC 2.7.1.51
   ATP + L-fuculose -> ADP + L-Fuculose 1-phosphate + H+  (cytosol)
   Genes: fucK [b2803]

125. Beta-fructofuranosidase, EC 3.2.1.26
   H2O + Sucrose 6-phosphate -> D-Fructose + D-Glucose 6-phosphate  (cytosol)

126. Fructose-1-phosphate kinase, EC 2.7.1.56
   ATP + D-Fructose 1-phosphate -> ADP + D-Fructose 1,6-bisphosphate + H+  (cytosol)
   Genes: fruK [b2168]

127. Fructoselysine 3-epimerase
   Psicoselysine <-> Fructoselysine  (cytosol)
   Genes: frlC [b4474]

128. Fructoselysine Kinase
   ATP + Fructoselysine -> ADP + Fructoselysine Phosphate + H+  (cytosol)
   Genes: frlD [b3374]

129. Glycerol-2-phosphate phosphatase, EC 3.1.3.19
   Glycerol 2-phosphate + H2O -> Glycerol + Phosphate  (cytosol)
   Genes: suhB [b2533]

130. Glycerol 2-phosphate phosphatase (periplasmic), EC 3.1.3.19
   Glycerol 2-phosphate + H2O -> Glycerol + Phosphate  (periplasm)
   Genes: aphA [b4055]

131. Galactarate dehydratase, EC 4.2.1.42
   D-Galactarate -> 5-Dehydro-4-deoxy-D-glucarate + H2O  (cytosol)
   Genes: garD [b3128]

132. 5-dehydro-4-deoxyglucarate aldolase, EC 4.1.2.20
   5-Dehydro-4-deoxy-D-glucarate -> 2-Hydroxy-3-oxopropanoate + Pyruvate  (cytosol)
   Genes: garL [b3126]

133. Hydroxypyruvate isomerase, EC 5.3.1.22
   Hydroxypyruvate <-> 2-Hydroxy-3-oxopropanoate  (cytosol)
   Genes: hyi [b0508]

134. Tartronate semialdehyde reductase, EC 1.1.1, 1.1.1.60
   2-Hydroxy-3-oxopropanoate + H+ + NADH <-> (R)-Glycerate + NAD+  (cytosol)
   Genes: glxR [b0509] or garR [b3125]

135. L-galactonate oxidoreductase, EC 1.1.1.
   L-Galactonate + NAD+ -> H+ + NADH + D-Tagaturonate  (cytosol)
   Genes: lgoD [b4358]

136. Glucuronate isomerase (D-galacturonate), EC 5.3.1.12
   D-Galacturonate <-> D-Tagaturonate  (cytosol)
   Genes: uxaC [b3092]

137. Tagaturonate reductase, EC 1.1.1.58
   D-Altronate + NAD+ <-> H+ + NADH + D-Tagaturonate  (cytosol)
   Genes: uxaB [b1521]

138. Galactonate dehydratase, EC 4.2.1.140, 4.2.1.6
   D-Galactonate -> 2-Dehydro-3-deoxy-D-galactonate + H2O  (cytosol)
   Genes: dgoD [b4478]

139. 2-dehydro-3-deoxygalactonokinase, EC 2.7.1.178, 2.7.1.58
   2-Dehydro-3-deoxy-D-galactonate + ATP -> 2-Dehydro-3-deoxy-D-galactonate 6-phosphate + ADP + H+  (cytosol)
   Genes: dgoK [b3693]

140. Aldose-1-epimerase, EC 5.1.3.3
   Beta D-Galactose -> D-Galactose  (periplasm)
   Genes: galM [b0756]

141. A-galactosidase (melibiose), EC 3.2.1.22
   H2O + Melibiose -> D-Galactose + D-Glucose  (cytosol)
   Genes: melA [b4119]

142. Galactokinase, EC 2.7.1.6
   ATP + D-Galactose <-> ADP + Alpha-D-Galactose 1-phosphate + H+  (cytosol)
   Genes: wcaK [b2045] or galK [b0757]

143. Glucarate dehydratase, EC 4.2.1.40
   D-Glucarate -> 5-Dehydro-4-deoxy-D-glucarate + H2O  (cytosol)
   Genes: gudX [b2788] or gudD [b2787]

144. Galactitol-1-phosphate dehydrogenase, EC 1.1.1.251, 1.1.1.
   Galactitol 1-phosphate + NAD+ <-> H+ + NADH + D-Tagatose 6-phosphate  (cytosol)
   Genes: gatD [b2091]

145. Phosphofructokinase, EC 2.7.1.11, 2.7.1.144, 2.7.1.56
   ATP + D-Tagatose 6-phosphate -> ADP + H+ + D-Tagatose 1,6-biphosphate  (cytosol)
   Genes: pfkA [b3916]

146. Glucuronate isomerase (D-glucuronate), EC 5.3.1.12
   D-Glucuronate <-> D-Fructuronate  (cytosol)
   Genes: uxaC [b3092]

147. Mannonate oxidoreductase, EC 1.1.1.57
   D-Mannonate + NAD+ <-> D-Fructuronate + H+ + NADH  (cytosol)
   Genes: uxuB [b4323]

148. Hydroxypyruvate reductase (NADH), EC 1.1.1.26, 1.1.1.29, 1.1.1.81
   H+ + Hydroxypyruvate + NADH -> (R)-Glycerate + NAD+  (cytosol)
   Genes: ghrA [b1033] or ghrB [b3553]

149. Hydroxypyruvate reductase (NADPH), EC 1.1.1, 1.1.1.79, 1.1.1.81
   H+ + Hydroxypyruvate + NADPH -> (R)-Glycerate + NADP+  (cytosol)
   Genes: ghrA [b1033] or ghrB [b3553]

150. B-galactosidase, EC 3.2.1.108, 3.2.1.23
   H2O + Lactose -> D-Galactose + D-Glucose  (cytosol)
   Genes: lacZ [b0344]

151. B-galactosidase, EC 3.2.1.108, 3.2.1.23
   H2O + Lactose -> D-Galactose + D-Glucose  (periplasm)
   Genes: bglX [b2132]

152. Lyxose isomerase, EC 5.3.1.-
   L-Lyxose -> L-Xylulose  (cytosol)
   Genes: rhaA [b3903]

153. L-xylulokinase, EC 2.7.1.53
   ATP + L-Xylulose -> ADP + H+ + L-Xylulose 5-phosphate  (cytosol)
   Genes: araB [b0063] or lyxK [b3580]

154. Malate decarboxylating oxidoreductase (decarboxylating), EC 1.1.1.83
   D-Malate + NAD+ -> CO2 + NADH + Pyruvate  (cytosol)
   Genes: dmlA [b1800]

155. 2-O-alpha-mannosyl-6-phosphate-D-glycerate hydrolase, EC 3.2.1.170
   H2O + 2(alpha-D-Mannosyl-6-phosphate)-D-glycerate -> (R)-Glycerate + D-Mannose 6-phosphate  (cytosol)
   Genes: mngB [b0732]

156. Mannose 6-phosphate phosphatase
   H2O + D-Mannose 6-phosphate -> D-Mannose + Phosphate  (cytosol)
   Genes: ybiV [b0822]

157. Hexokinase (D-mannose:ATP), EC 2.7.1.1, 2.7.1.7
   ATP + D-Mannose -> ADP + H+ + D-Mannose 6-phosphate  (cytosol)

158. Phosphomannomutase, EC 5.4.2.8
   D-Mannose 1-phosphate <-> D-Mannose 6-phosphate  (cytosol)
   Genes: cpsG [b2048]

159. D-mannonate hydrolyase, EC 4.2.1.8
   D-Mannonate -> 2-Dehydro-3-deoxy-D-gluconate + H2O  (cytosol)
   Genes: uxuA [b4322]

160. 2-Oxobutanoate formate lyase, EC 2.3.1, 2.3.1.54
   2-Oxobutanoate + CoA -> Formate + Propanoyl-CoA  (cytosol)
   Genes: ((pflA [b0902] and pflB [b0903]) and grcA [b2579]) or (pflA [b0902] and pflB [b0903]) or (pflA [b0902] and tdcE [b3114])

161. Formyl-CoA Transferase, EC 2.8.3.16
   Formyl-CoA + Oxalate <-> Formate + Oxalyl-CoA  (cytosol)
   Genes: frc [b2374]

162. Oxalyl-CoA decarboxylase, EC 4.1.1.8
   H+ + Oxalyl-CoA -> CO2 + Formyl-CoA  (cytosol)
   Genes: oxc [b2373]

163. Phosphoglycolate phosphatase, EC 3.1.3.18
   2-Phosphoglycolate + H2O -> Glycolate + Phosphate  (cytosol)
   Genes: gph [b3385]

164. Glycolate oxidase
   Glycolate + Ubiquinone-8 -> Glyoxylate + Ubiquinol-8  (cytosol)
   Genes: glcD [b2979] and glcF [b4467] and glcE [b4468]

165. Glycolate oxidase
   Glycolate + Menaquinone 8 -> Glyoxylate + Menaquinol 8  (cytosol)
   Genes: glcD [b2979] and glcF [b4467] and glcE [b4468]

166. Glycolate oxidase
   2-Demethylmenaquinone 8 + Glycolate -> 2-Demethylmenaquinol 8 + Glyoxylate  (cytosol)
   Genes: glcD [b2979] and glcF [b4467] and glcE [b4468]

167. Phytase (periplasm)
   6 H2O + Myo-Inositol hexakisphosphate -> Myo-Inositol + 6 Phosphate  (periplasm)
   Genes: appA [b0980]

168. Phosphopentomutase 2 (deoxyribose), EC 5.4.2.7
   2-Deoxy-D-ribose 1-phosphate <-> 2-Deoxy-D-ribose 5-phosphate  (cytosol)
   Genes: deoB [b4383]

169. Deoxyribose-phosphate aldolase, EC 4.1.2.4
   2-Deoxy-D-ribose 5-phosphate -> Acetaldehyde + Glyceraldehyde 3-phosphate  (cytosol)
   Genes: deoC [b4381]

170. Phenylpropanoate Dioxygenase, EC 1.14.12.19
   H+ + NADH + O2 + Phenylpropanoate -> Cis-3-(3-carboxyethyl)-3,5-cyclohexadiene-1,2-diol + NAD+  (cytosol)
   Genes: hcaE [b2538] and hcaF [b2539] and hcaC [b2540] and hcaD [b2542]

171. 2,3-dihydroxyphenylpropionate dehydrogenase, EC 1.3.1.87
   Cis-3-(3-carboxyethyl)-3,5-cyclohexadiene-1,2-diol + NAD+ -> 3-(2,3-Dihydroxyphenyl)propanoate + H+ + NADH  (cytosol)
   Genes: hcaB [b2541]

172. Ribose 1-phosphokinase
   ATP + Alpha-D-Ribose 1-phosphate -> ADP + H+ + D-Ribose 1,5-bisphosphate  (cytosol)

173. Ribose-1,5-bisphosphokinase, EC 2.7.4.23
   ATP + D-Ribose 1,5-bisphosphate -> ADP + 5-Phospho-alpha-D-ribose 1-diphosphate  (cytosol)
   Genes: phnN [b4094]

174. Ribose 5-phosphate phosphatase
   H2O + Alpha-D-Ribose 5-phosphate -> Phosphate + D-Ribose  (periplasm)
   Genes: aphA [b4055]

175. L-rhamnose isomerase, EC 5.3.1.14
   L-Rhamnose <-> L-Rhamnulose  (cytosol)
   Genes: rhaA [b3903]

176. Rhamnulokinase, EC 2.7.1.5
   ATP + L-Rhamnulose -> ADP + H+ + L-Rhamnulose 1-phosphate  (cytosol)
   Genes: rhaB [b3904]

177. L(+)-tartrate dehydratase, EC 4.2.1.32
   L-tartrate -> H2O + Oxaloacetate  (cytosol)
   Genes: ttdA [b3061] and ttdB [b3062]

178. Taurine dioxygenase, EC 1.14.11.17
   2-Oxoglutarate + O2 + Taurine -> Aminoacetaldehyde + CO2 + H+ + Sulfite + Succinate  (cytosol)
   Genes: tauD [b0368]

179. Alpha,alpha-trehalase (periplasm), EC 3.2.1.28
   H2O + Trehalose -> 2 D-Glucose  (periplasm)
   Genes: treA [b1197]

180. UDP-N-acetyl-D-galactosamine pyrophosphohydrolase (periplasm), EC 3.6.1.45
   H2O + UDP-N-acetyl-D-galactosamine -> N-Acetyl-D-galactosamine 1-phosphate + 2 H+ + UMP  (periplasm)
   Genes: ushA [b0480]

181. N-acetyl-D-galactosamine 1-phosphatase (periplasm), EC 3.1.3.10
   N-Acetyl-D-galactosamine 1-phosphate + H2O -> N-Acetyl-D-galactosamine + Phosphate  (periplasm)

182. UDP-N-acetyl-D-glucosamine pyrophosphohydrolase (periplasm), EC 3.6.1.45
   H2O + UDP-N-acetyl-D-glucosamine -> N-Acetyl-D-glucosamine 1-phosphate + 2 H+ + UMP  (periplasm)
   Genes: ushA [b0480]

183. N-acetyl-D-glucosamine 1-phosphatase (periplasm), EC 3.1.3.10
   N-Acetyl-D-glucosamine 1-phosphate + H2O -> N-Acetyl-D-glucosamine + Phosphate  (periplasm)

184. UDPgalactose pyrophosphohydrolase, EC 3.6.1.45
   H2O + UDPgalactose -> Alpha-D-Galactose 1-phosphate + 2 H+ + UMP  (periplasm)
   Genes: ushA [b0480]

185. D-galactose 1-phosphatase, EC 3.1.3.94
   Alpha-D-Galactose 1-phosphate + H2O -> D-Galactose + Phosphate  (periplasm)
   Genes: agp [b1002]

186. UDPglucose pyrophosphohydrolase, EC 3.6.1.45, 3.6.1.8, 3.6.1.9
   H2O + UDPglucose -> D-Glucose 1-phosphate + 2 H+ + UMP  (periplasm)
   Genes: ushA [b0480]

187. UDP-D-glucuronate pyrophosphohydrolase (periplasm)
   H2O + UDP-D-glucuronate -> D-Glucuronate 1-phosphate + 2 H+ + UMP  (periplasm)
   Genes: ushA [b0480]

188. Glucuronate 1-phosphate phosphatase (periplasm)
   D-Glucuronate 1-phosphate + H2O -> D-Glucuronate + Phosphate  (periplasm)

189. Uridine hydrolase, EC 3.2.2.3
   H2O + Uridine -> D-Ribose + Uracil  (cytosol)
   Genes: rihB [b2162] or rihA [b0651] or rihC [b0030]

190. Xylose isomerase, EC 5.3.1.5
   D-Xylose <-> D-Xylulose  (cytosol)
   Genes: xylA [b3565]

191. Xylulokinase, EC 2.7.1.17
   ATP + D-Xylulose -> ADP + H+ + D-Xylulose 5-phosphate  (cytosol)
   Genes: araB [b0063] or xylB [b3564]

192. Gamma-glutamyl-gamma aminobutyric acid dehydrogenase, EC 1.2.1.-
   Gamma-glutamyl-gamma-butyraldehyde + H2O + NADP+ <-> Gamma-glutamyl-gamma aminobutyric acid + 2 H+ + NADPH  (cytosol)
   Genes: puuC [b1300]

193. Gamma-glutamyl-gamma-aminobutyric acid hydrolase, EC 3.5.1.94
   Gamma-glutamyl-gamma aminobutyric acid + H2O -> 4-Aminobutanoate + L-Glutamate  (cytosol)
   Genes: puuD [b1298]

194. Gamma glutamyl putrescine synthase, EC 6.3.1.11
   ATP + L-Glutamate + Putrescine -> ADP + Gamma-glutamyl-putrescine + H+ + Phosphate  (cytosol)
   Genes: puuA [b1297]

195. Gamma glutamyl putrescine oxidase
   Gamma-glutamyl-putrescine + H2O + O2 -> Gamma-glutamyl-gamma-butyraldehyde + Hydrogen peroxide + Ammonium  (cytosol)
   Genes: puuB [b1301]

Genes: ghrB, mhpA, lyxK, paaJ, idnO, kdsD, gutQ, amyA, malS, bglA, atoD, atoA, acs, murQ, nanA, rihC, nagA, frmA, feaB, puuC, aldB, alsK, rpiB, allC, alsE, uxaA, malQ, nanE, nanK, araA, ulaG, hcaE, hcaF, hcaC, hcaD, rihB, rihA, ygeX, chbF, dgoK, kdgK, dgoA, paaF, dhaK, dhaL, dhaM, ptsH, ptsI, hcaB, mhpB, nfsB, dkgB, dkgA, yiaK, deoC, fumB, ybiV, fucI, fucK, ygbL, fucA, frc, fruK, frlB, frlC, frlD, suhB, aphA, gpsA, nagB, agp, garD, lgoD, dgoD, wcaK, galK, galM, melA, puuD, puuB, puuA, maa, garL, gudX, gudD, gatD, gldA, glcD, glcF, glcE, glpK, idnK, gntK, uxaC, paaH, mak, mhpC, mhpE, hyi, ghrA, idnD, ulaD, sgbH, lacZ, bglX, aldA, fucO, rhaA, mtlD, dmlA, manA, uxuB, mngB, prpD, prpB, prpC, acnB, malZ, malP, scpB, scpA, uxuA, pflA, pflB, grcA, tdcE, mhpD, oxc, paaZ, paaG, paaA, paaB, paaC, paaD, paaE, paaK, pfkA, gph, yqaB, pgm, appA, cpsG, tdcD, scpC, yhfW, deoB, pta, phnN, rbsK, araB, ulaF, sgbE, araD, rhaB, rhaD, srlD, uxaB, ttdA, ttdB, tauD, kbaZ, kbaY, gatZ, gatY, treC, otsB, otsA, treF, treA, glxR, garR, ushA, galE, galT, allD, ulaE, xylA, xylB

Subsystem: Alternate Carbon Metabolism